One subsystem of The Consensus Genome-Scale Metabolic Model of Yeast (hongzhonglu/digital_cell_course), a genome-scale metabolic model of Saccharomyces cerevisiae S288C: 59 reactions and 36 genes.

1. 3',5'-cyclic-nucleotide phosphodiesterase, EC 3.1.4.17, 3.1.4.53
   3',5'-cyclic AMP + H2O => AMP + H+  (cytoplasm)
   Genes: PDE1 or PDE2
   KEGG R00191; MetaNetX MNXR95886

2. 3',5'-cyclic-nucleotide phosphodiesterase, EC 3.1.4.53
   3',5'-cyclic dAMP + H2O => dAMP + H+  (cytoplasm)
   Genes: PDE2
   MetaNetX MNXR136084

3. deoxyadenylate kinase
   ATP + dAMP <=> ADP + dADP  (cytoplasm)
   Genes: FAP7
   KEGG R01547; MetaNetX MNXR96117

4. guanylate kinase (GMP:dATP), EC 2.7.4.8
   dATP + GMP <=> dADP + GDP  (cytoplasm)
   Genes: GUK1
   MetaNetX MNXR100145

5. nucleoside diphosphate kinase, EC 2.7.4.6
   ATP + dADP => ADP + dATP  (cytoplasm)
   Genes: YNK1
   KEGG R01137; MetaNetX MNXR101940

6. dATP deamination
   dATP + H+ + H2O => ammonium + dITP  (cytoplasm)
   MetaNetX MNXR97174

7. nucleoside diphosphate kinase, EC 2.7.4.6
   ATP + dIDP <=> ADP + dITP  (cytoplasm)
   Genes: YNK1
   KEGG R03530; MetaNetX MNXR101934

8. dADP deamination
   dADP + H+ + H2O => ammonium + dIDP  (cytoplasm)

9. 3',5'-cyclic-nucleotide phosphodiesterase, EC 3.1.4.53
   3',5'-cyclic IMP + H2O => H+ + IMP  (cytoplasm)
   Genes: PDE2
   MetaNetX MNXR136083

10. adenylosuccinate synthase, EC 6.3.4.4
   GTP + IMP + L-aspartate => adenylo-succinate + GDP + 2 H+ + phosphate  (cytoplasm)
   Genes: ADE12
   KEGG R01135; MetaNetX MNXR95495

11. adenylosuccinate lyase, EC 4.3.2.2
   adenylo-succinate <=> AMP + fumarate  (cytoplasm)
   Genes: ADE13
   KEGG R01083; MetaNetX MNXR95493

12. IMP dehydrogenase, EC 1.1.1.205
   H2O + IMP + NAD => H+ + NADH + xanthosine-5-phosphate  (cytoplasm)
   Genes: IMD2 or IMD3 or IMD4
   Evidence: PMID 11003640
   KEGG R01130; MetaNetX MNXR100830

13. GMP synthase, EC 6.3.5.2
   ATP + H2O + L-glutamine + xanthosine-5-phosphate => AMP + diphosphate + GMP + 2 H+ + L-glutamate  (cytoplasm)
   Genes: GUA1
   KEGG R01231; MetaNetX MNXR100384

14. guanylate kinase, EC 2.7.4.8
   ATP + GMP => ADP + GDP  (cytoplasm)
   Genes: GUK1
   KEGG R00332; MetaNetX MNXR100144

15. 5'-nucleotidase (XMP)
   H2O + xanthosine-5-phosphate => phosphate + xanthosine  (cytoplasm)
   KEGG R02719; MetaNetX MNXR102029

16. inosine monophosphate cyclohydrolase, EC 2.1.2.3, 3.5.4.10
   phosphoribosyl-formamido-carboxamide <=> H2O + IMP  (cytoplasm)
   Genes: ADE16 or ADE17
   KEGG R01127; MetaNetX MNXR100783

17. 3',5'-cyclic-nucleotide phosphodiesterase, EC 3.1.4.53
   3',5'-cyclic GMP + H2O => GMP + H+  (cytoplasm)
   Genes: PDE2
   KEGG R01234; MetaNetX MNXR100078

18. 3',5'-cyclic-nucleotide phosphodiesterase, EC 3.1.4.53
   3',5'-cyclic CMP + H2O => CMP + H+  (cytoplasm)
   Genes: PDE2
   MetaNetX MNXR136082

19. adenylate kinase, EC 2.7.4.3
   AMP + ATP => 2 ADP  (cytoplasm)
   Genes: FAP7 or ADK1
   KEGG R00127; MetaNetX MNXR95450

20. Ap4A hydrolase, EC 3.6.1.29
   H2O + P(1),P(4)-bis(5'-adenosyl) tetraphosphate <=> 2 ADP + 2 H+  (cytoplasm)
   Genes: HNT2
   KEGG R00125; MetaNetX MNXR95856

21. guanine phosphoribosyltransferase, EC 2.4.2.8
   guanine + PRPP => diphosphate + GMP  (cytoplasm)
   Genes: HPT1
   KEGG R01229; MetaNetX MNXR100409

22. hypoxanthine phosphoribosyltransferase (Hypoxanthine), EC 2.4.2.8
   hypoxanthine + PRPP => diphosphate + IMP  (cytoplasm)
   Genes: HPT1
   KEGG R01132; MetaNetX MNXR100752

23. nucleoside diphosphate kinase, EC 2.7.4.6
   ATP + GDP => ADP + GTP  (cytoplasm)
   Genes: YNK1
   KEGG R00330; MetaNetX MNXR96119

24. nucleoside triphosphatase, EC 3.6.1.5
   GTP + H2O => GDP + H+ + phosphate  (cytoplasm)
   Genes: FUN12 or DNM1 or YND1
   Evidence: PMID 10409709
   KEGG R00335; MetaNetX MNXR102043

25. nucleoside-diphosphatase (GDP), Golgi, EC 3.6.1.42
   GDP + H2O => GMP + H+ + phosphate  (Golgi)
   Genes: GDA1
   KEGG R00328; MetaNetX MNXR101928

26. phosphoribosylpyrophosphate amidotransferase, EC 2.4.2.14
   H2O + L-glutamine + PRPP => 5-phosphoribosylamine + diphosphate + L-glutamate  (cytoplasm)
   Genes: ADE4
   KEGG R01072; MetaNetX MNXR100287

27. phosphoribosylglycinamidine synthetase, EC 6.3.3.1, 6.3.4.13
   5-phosphoribosylamine + ATP + L-glycine => 5-phospho-ribosyl-glycineamide + ADP + H+ + phosphate  (cytoplasm)
   Genes: ADE57
   KEGG R04144; MetaNetX MNXR103139

28. glycinamide ribotide transformylase, EC 2.1.2.2
   10-formyl-THF + 5-phospho-ribosyl-glycineamide => 5'-phosphoribosyl-N-formylglycineamide + H+ + THF  (cytoplasm)
   Genes: ADE8
   KEGG R04325; MetaNetX MNXR99623

29. 5'-phosphoribosylformyl glycinamidine synthetase, EC 6.3.5.3
   5'-phosphoribosyl-N-formylglycineamide + ATP + H2O + L-glutamine => 5'-phosphoribosyl-N-formylglycineamidine + ADP + H+ + L-glutamate + phosphate  (cytoplasm)
   Genes: ADE6
   KEGG R04463; MetaNetX MNXR108904

30. phopshoribosylaminoimidazole synthetase, EC 6.3.3.1, 6.3.4.13
   5'-phosphoribosyl-N-formylglycineamidine + ATP => 5'-phosphoribosyl-5-aminoimidazole + ADP + H+ + phosphate  (cytoplasm)
   Genes: ADE57
   KEGG R04208; MetaNetX MNXR139261
   Note: MetaNetX ID curated (PR #220) | alternative MetaNetX ID MNXR108734 (PR #220) | model.S(601,678) curated (PR #222)

31. phosphoribosylaminoimidazole-carboxylase, EC 4.1.1.21
   5'-phosphoribosyl-5-aminoimidazole + CO2 => H+ + phosphoribosyl-carboxy-aminoimidazole  (cytoplasm)
   Genes: ADE2
   KEGG R04209; MetaNetX MNXR108735
   Note: alternative MetaNetX ID MNXR136160 (PR #220) | KEGG ID curated (PR #220) | alternative KEGG ID "R07404, R7405" (PR #220) | model.S(288,700) curated (PR #222) | model.S(324,700) curated (PR #222) | model.S(610,700) curated (PR #222) | model.S(1035,700) curated (PR #222)

32. phosphoribosyl amino imidazolesuccinocarbozamide synthetase, EC 6.3.2.6
   ATP + L-aspartate + phosphoribosyl-carboxy-aminoimidazole => 5'-phosphoribosyl-4-(N-succinocarboxamide)-5-aminoimidazole + ADP + 2 H+ + phosphate  (cytoplasm)
   Genes: ADE1
   KEGG R04591; MetaNetX MNXR108987
   Note: model.S(601,697) curated (PR #222)

33. adenylosuccinate lyase (AICAR), EC 4.3.2.2
   5'-phosphoribosyl-4-(N-succinocarboxamide)-5-aminoimidazole => AICAR + fumarate  (cytoplasm)
   Genes: ADE13
   KEGG R04559; MetaNetX MNXR108966

34. phosphoribosylaminoimidazolecarboxamide formyltransferase, EC 2.1.2.3, 3.5.4.10
   10-formyl-THF + AICAR <=> phosphoribosyl-formamido-carboxamide + THF  (cytoplasm)
   Genes: ADE16 or ADE17
   KEGG R04560; MetaNetX MNXR95639

35. ribonucleoside-triphosphate reductase (ATP)
   ATP + H+ + TRX1 => dATP + H2O + TRX1 disulphide  (cytoplasm)
   Genes: TRX2
   KEGG R02014; MetaNetX MNXR104070
   Note: alternative MetaNetX ID MNXR137376 (PR #220) | model.S(601,741) curated (PR #222)

36. ribonucleoside-triphosphate reductase (GTP)
   GTP + H+ + TRX1 => dGTP + H2O + TRX1 disulphide  (cytoplasm)
   Genes: TRX2
   KEGG R02020; MetaNetX MNXR104073
   Note: alternative MetaNetX ID MNXR137377 (PR #220) | model.S(601,743) curated (PR #222)

37. nucleoside-triphosphatase (dGTP)
   dGTP + H2O => dGDP + H+ + phosphate  (cytoplasm)
   MetaNetX MNXR102044

38. deoxyguanylate kinase (dGMP:ATP), EC 2.7.4.8
   ATP + dGMP <=> ADP + dGDP  (cytoplasm)
   Genes: GUK1
   KEGG R02090; MetaNetX MNXR97320

39. nucleoside diphosphate kinase, EC 2.7.4.6
   ATP + dGDP => ADP + dGTP  (cytoplasm)
   Genes: YNK1
   KEGG R01857; MetaNetX MNXR96118

40. nucleoside-diphosphatase (dGDP)
   dGDP + H2O => dGMP + H+ + phosphate  (cytoplasm)
   MetaNetX MNXR101929

41. ribonucleotide reductase, EC 1.17.4.1
   ADP + H+ + TRX1 => dADP + H2O + TRX1 disulphide  (cytoplasm)
   Genes: RNR1 or RNR4 or RNR3 or RNR2
   KEGG R02017; MetaNetX MNXR104060
   Note: alternative MetaNetX ID MNXR137337 (PR #220) | model.S(601,745) curated (PR #222)

42. ribonucleotide reductase, EC 1.17.4.1
   ADP + H+ + TRX1 => dADP + H2O + TRX1 disulphide  (nucleus)
   Genes: RNR1 or RNR4 or RNR3 or RNR2
   KEGG R02017; MetaNetX MNXR104060
   Note: alternative MetaNetX ID MNXR137337 (PR #220) | model.S(607,746) curated (PR #222)

43. ribonucleotide reductase, EC 1.17.4.1
   GDP + H+ + TRX1 => dGDP + H2O + TRX1 disulphide  (cytoplasm)
   Genes: RNR1 or RNR4 or RNR3 or RNR2
   KEGG R02019; MetaNetX MNXR104062
   Note: alternative MetaNetX ID MNXR137338 (PR #220) | model.S(601,749) curated (PR #222)

44. ribonucleotide reductase, EC 1.17.4.1
   GDP + H+ + TRX1 => dGDP + H2O + TRX1 disulphide  (nucleus)
   Genes: RNR1 or RNR4 or RNR3 or RNR2
   KEGG R02019; MetaNetX MNXR104062
   Note: alternative MetaNetX ID MNXR137338 (PR #220) | model.S(607,750) curated (PR #222)

45. 5'-nucleotidase (AMP)
   AMP + H2O => adenosine + phosphate  (cytoplasm)
   KEGG R00183; MetaNetX MNXR102037

46. adenosine kinase, EC 2.7.1.20
   adenosine + ATP => ADP + AMP + H+  (cytoplasm)
   Genes: ADO1
   KEGG R00185; MetaNetX MNXR95456

47. adenosine phosphorylase, EC 2.4.2.1
   adenosine + phosphate <=> adenine + alpha-D-ribose 1-phosphate(2-)  (cytoplasm)
   Genes: PNP1
   Rhea 27642; KEGG R01561; MetaNetX MNXR133777
   Note: New rxns from databases curation (PR #304)

48. adenine phosphoribosyltransferase, EC 2.4.2.7
   adenine + PRPP => AMP + diphosphate  (cytoplasm)
   Genes: APT2 or APT1
   Evidence: PMID 9864350
   KEGG R00190; MetaNetX MNXR95482

49. ATP deamination
   ATP + H+ + H2O => ammonium + ITP  (cytoplasm)
   KEGG R00088; MetaNetX MNXR96130

50. ADP deamination
   ADP + H+ + H2O => ammonium + IDP  (cytoplasm)
   KEGG R00123; MetaNetX MNXR106399

51. nucleoside diphosphate kinase, EC 2.7.4.6
   ATP + IDP => ADP + ITP  (cytoplasm)
   Genes: YNK1
   KEGG R00722; MetaNetX MNXR101941

52. insosine kinase
   ATP + inosine => ADP + H+ + IMP  (cytoplasm)
   KEGG R01131; MetaNetX MNXR100845

53. ADP-ribose pyrophosphatase (EC 3.6.1.13) (ADP-ribose diphosphatase) (ADP-ribose phosphohydrolase) (Adenosine diphosphoribose pyrophosphatase) (ADPR-PPase)
   H2O + ADP-ribose <=> AMP + 2 H+ + D-ribofuranose 5-phosphate  (cytoplasm)
   Genes: YSA1
   Note: added after new annotation (PR #142)

54. alkaline phosphatase, EC 3.1.3.-
   H2O + guanosine 2'-monophosphate => guanosine + phosphate  (cytoplasm)
   MetaNetX MNXR118732
   Note: added after the Biolog update (PR #149); metacyc:RXN-14512;guanosine 2'-monophosphate_P Source

55. guanosine kinase
   ATP + guanosine => ADP + GMP + H+  (cytoplasm)
   KEGG R01228; MetaNetX MNXR100432

56. Guanosine 3'-phosphate phosphohydrolase, EC 3.1.3.6
   H2O + 3'-GMP => guanosine + phosphate  (cytoplasm)
   KEGG R02148; MetaNetX MNXR94936
   Note: added after the Biolog update (PR #149); rhea:27862;3'-GMP_P Source

57. adenosine 3'-phosphate phosphohydrolase, EC 3.1.3.6
   H2O + 3'-AMP => adenosine + phosphate  (cytoplasm)
   KEGG R01562; MetaNetX MNXR94935
   Note: added after the Biolog update (PR #149); rhea:27898;3'-AMP_P Source

58. alkaline phosphatase, EC 3.1.3.-
   adenosine 2'-phosphate + H2O => adenosine + phosphate  (cytoplasm)
   MetaNetX MNXR118733
   Note: added after the Biolog update (PR #149); rhea:37343;adenosine 2'-phosphate_P Source

59. bis(5'-adenosyl)-triphosphatase, EC 3.6.1.29
   H2O + P(1),P(3)-bis(5'-adenosyl) triphosphate => ADP + AMP + 2 H+  (cytoplasm)
   Genes: HNT2
   Rhea 13893; KEGG R00187; MetaNetX MNXR96340
   Note: New rxns from databases curation (PR #304)

Genes: PDE1, PDE2, ADE6, APT2, APT1, ADO1, FAP7, ADK1, ADE13, ADE12, HNT2, GUK1, ADE8, GUA1, HPT1, IMD2, IMD3, IMD4, ADE16, ADE17, YNK1, FUN12, DNM1, YND1, GDA1, ADE57, ADE1, ADE2, ADE4, TRX2, RNR1, RNR4, RNR3, RNR2, YSA1, PNP1

Subsystem: Purine metabolism